Metabolic pathways - Schistosoma haematobium (urinary blood fluke) (part 1 of 4)
KEGG pathway shx01100
Organism: Schistosoma haematobium (urinary blood fluke) (Eukaryotes > Animals > other Protostomes > Flatworms)
Projected from a reference pathway through KEGG orthologs, so not all of it need apply to this organism.
Class: Pathway map

[Guanine ribonucleotide biosynthesis, IMP => GDP,GTP (module M00050, complete in this genome)]
Step 1: IMP <=> Xanthosine 5'-phosphate. IMP + NAD+ + H2O <=> Xanthosine 5'-phosphate + NADH + H+ (R01130, EC 1.1.1.205). Catalysed by IMP dehydrogenase: IMPDH2 (MS3_00007862).
Step 2: Xanthosine 5'-phosphate <=> GMP. ATP + Xanthosine 5'-phosphate + Ammonia <=> AMP + Diphosphate + GMP (R01230, EC 6.3.5.2). Catalysed by GMP synthase (glutamine-hydrolysing): MS3_00006555. Alternatively: ATP + Xanthosine 5'-phosphate + L-Glutamine + H2O <=> AMP + Diphosphate + GMP + L-Glutamate (R01231, EC 6.3.5.2). Catalysed by GMP synthase (glutamine-hydrolysing): MS3_00006555.
Step 3: GMP <=> GDP. ATP + GMP <=> ADP + GDP (R00332, EC 2.7.4.8). Catalysed by guanylate kinase: GUK1_1 (MS3_00005058).
Step 4: GDP <=> GTP. ATP + GDP <=> ADP + GTP (R00330, EC 2.7.4.6). Catalysed by nucleoside-diphosphate kinase: NME7_1 (MS3_00003841), NME2 (MS3_00004730), NME1 (MS3_00005971), NME6 (MS3_00008930).

[Pyrimidine ribonucleotide biosynthesis, UMP => UDP/UTP,CDP/CTP (module M00052, complete in this genome)]
Step 1: UMP <=> UDP. ATP + UMP <=> ADP + UDP (R00158, EC 2.7.4.14). Catalysed by UMP-CMP kinase: CMPK1 (MS3_00011135).
Step 2: UDP <=> UTP. ATP + UDP <=> ADP + UTP (R00156, EC 2.7.4.6). Catalysed by nucleoside-diphosphate kinase: NME7_1, NME2, NME1, NME6.
Step 3: UTP <=> CTP. ATP + UTP + Ammonia <=> ADP + Orthophosphate + CTP (R00571, EC 6.3.4.2). Catalysed by CTP synthase: CTPS2 (MS3_00006502). Alternatively: ATP + UTP + L-Glutamine + H2O <=> ADP + Orthophosphate + CTP + L-Glutamate (R00573, EC 6.3.4.2). Catalysed by CTP synthase: CTPS2.
Step 4: CTP <=> CDP. ATP + CDP <=> ADP + CTP (R00570, EC 2.7.4.6). Catalysed by nucleoside-diphosphate kinase: NME7_1, NME2, NME1, NME6.

[Citrate cycle, first carbon oxidation, oxaloacetate => 2-oxoglutarate (module M00010, complete in this genome)]
Step 1: Oxaloacetate + Acetyl-CoA <=> Citrate. Citrate + CoA <=> Acetyl-CoA + H2O + Oxaloacetate (R00351, EC 2.3.3.1). Catalysed by citrate synthase: MS3_00004863.
Step 2: Citrate <=> Isocitrate. Citrate <=> cis-Aconitate + H2O (R01325, EC 4.2.1.3). Catalysed by aconitate hydratase: ACO2_1 (MS3_00008550). Then: Isocitrate <=> cis-Aconitate + H2O (R01900, EC 4.2.1.3). Catalysed by aconitate hydratase: ACO2_1. Alternatively: Citrate <=> Isocitrate (R01324, EC 4.2.1.3). Catalysed by aconitate hydratase: ACO2_1.
Step 3: Isocitrate <=> 2-Oxoglutarate. Isocitrate + NAD+ <=> 2-Oxoglutarate + CO2 + NADH + H+ (R00709, EC 1.1.1.41). Catalysed by isocitrate dehydrogenase (NAD+): IDH3G_1 (MS3_00001609), IDH3B (MS3_00005125), IDH3A_1 (MS3_00011183).

[Pentose phosphate pathway, oxidative phase, glucose-6P => ribulose-5P (module M00006, complete in this genome)]
Step 1: beta-D-Glucose 6-phosphate <=> D-Glucono-1,5-lactone 6-phosphate. beta-D-Glucose 6-phosphate + NADP+ <=> D-Glucono-1,5-lactone 6-phosphate + NADPH + H+ (R02736, EC 1.1.1.363, 1.1.1.49). Catalysed by glucose-6-phosphate 1-dehydrogenase: G6PD_1 (MS3_00001362). Alternatively: beta-D-Glucose 6-phosphate + NAD+ <=> D-Glucono-1,5-lactone 6-phosphate + NADH + H+ (R10907, EC 1.1.1.363). Catalysed by glucose-6-phosphate 1-dehydrogenase: G6PD_1.
Step 2: D-Glucono-1,5-lactone 6-phosphate <=> 6-Phospho-D-gluconate. D-Glucono-1,5-lactone 6-phosphate + H2O <=> 6-Phospho-D-gluconate (R02035, EC 3.1.1.31). Catalysed by 6-phosphogluconolactonase: MS3_00004631.
Step 3: 6-Phospho-D-gluconate <=> D-Ribulose 5-phosphate. 6-Phospho-D-gluconate + NADP+ <=> D-Ribulose 5-phosphate + CO2 + NADPH + H+ (R01528, EC 1.1.1.44). Catalysed by 6-phosphogluconate dehydrogenase: MS3_00010760. Alternatively: 6-Phospho-D-gluconate + NAD+ <=> D-Ribulose 5-phosphate + CO2 + NADH + H+ (R10221, EC 1.1.1.343). Catalysed by 6-phosphogluconate dehydrogenase: MS3_00010760.

[Adenine ribonucleotide biosynthesis, IMP => ADP,ATP (module M00049, complete in this genome)]
Step 1: IMP <=> N6-(1,2-Dicarboxyethyl)-AMP. GTP + IMP + L-Aspartate <=> GDP + Orthophosphate + N6-(1,2-Dicarboxyethyl)-AMP (R01135, EC 6.3.4.4). Catalysed by adenylosuccinate synthase: MS3_00002253.
Step 2: N6-(1,2-Dicarboxyethyl)-AMP <=> AMP. N6-(1,2-Dicarboxyethyl)-AMP <=> Fumarate + AMP (R01083, EC 4.3.2.2). Catalysed by adenylosuccinate lyase: MS3_00004093.
Step 3: AMP => ADP. ATP + AMP <=> 2 ADP (R00127, EC 2.7.4.3). Catalysed by adenylate kinase: AK2_1 (MS3_00003894), AK7 (MS3_00004481). Alternatively: Nucleoside triphosphate + AMP <=> NDP + ADP (R00333, EC 2.7.4.10). Catalysed by nucleoside-triphosphate--adenylate kinase: AK3_1 (MS3_00002751).
Step 4: ADP <=> ATP. ATP + NDP <=> ADP + Nucleoside triphosphate (R00331, EC 2.7.4.6). Catalysed by nucleoside-diphosphate kinase: NME7_1, NME2, NME1, NME6.

[Proline metabolism (module M00972, complete in this genome)]
Step 1: L-Ornithine <=> L-Glutamate 5-semialdehyde. L-Ornithine + 2-Oxoglutarate <=> L-Glutamate 5-semialdehyde + L-Glutamate (R00667, EC 2.6.1.13). Catalysed by ornithine--oxo-acid transaminase: MS3_00005741.
Step 2: L-Glutamate 5-semialdehyde <=> (S)-1-Pyrroline-5-carboxylate. L-Glutamate 5-semialdehyde <=> (S)-1-Pyrroline-5-carboxylate + H2O (R03314). Non-enzymatic.
Step 3: (S)-1-Pyrroline-5-carboxylate <=> L-Proline. L-Proline + NAD+ <=> (S)-1-Pyrroline-5-carboxylate + NADH + H+ (R01248, EC 1.5.1.2). Catalysed by pyrroline-5-carboxylate reductase: PROC1_1 (MS3_00001961). Alternatively: L-Proline + NADP+ <=> (S)-1-Pyrroline-5-carboxylate + NADPH + H+ (R01251, EC 1.5.1.2). Catalysed by pyrroline-5-carboxylate reductase: PROC1_1.
Step 4: L-Proline <=> (S)-1-Pyrroline-5-carboxylate. L-Proline + Quinone <=> (S)-1-Pyrroline-5-carboxylate + Hydroquinone (R01253, EC 1.5.5.2). Catalysed by proline dehydrogenase: PRDH1_1 (MS3_00007185).

[Glycosaminoglycan biosynthesis, heparan sulfate backbone (module M00059, complete in this genome)]
Step 1: (Gal)2 (GlcA)1 (Xyl)1 (Ser)1 <=> (Gal)2 (GlcA)1 (GlcNAc)1 (Xyl)1 (Ser)1. UDP-N-acetyl-D-glucosamine + G00157 <=> UDP + G00162 (R05930, EC 2.4.1.223). Catalysed by alpha-1,4-N-acetylglucosaminyltransferase EXTL3: EXTL3_1 (MS3_00010111).
Step 2: (Gal)2 (GlcA)1 (GlcNAc)1 (Xyl)1 (Ser)1 <=> (Gal)2 (GlcA)2 (GlcNAc)1 (Xyl)1 (Ser)1. UDP-D-glucuronate + G00162 <=> UDP + G00163 (R05935, EC 2.4.1.225). Catalysed by glucuronyl/N-acetylglucosaminyl transferase EXT2: EXT2_1 (MS3_00006818).
Step 3: (Gal)2 (GlcA)2 (GlcNAc)1 (Xyl)1 (Ser)1 <=> (Gal)2 (GlcA)2 (GlcNAc)2 (Xyl)1 (Ser)1. UDP-N-acetyl-D-glucosamine + G00163 <=> UDP + G00164 (R05936, EC 2.4.1.224). Catalysed by alpha-1,4-N-acetylglucosaminyltransferase EXTL3: EXTL3_1.

[Proline biosynthesis, glutamate => proline (module M00015, complete in this genome)]
Step 1: L-Glutamate <=> L-Glutamyl 5-phosphate. ATP + L-Glutamate <=> ADP + L-Glutamyl 5-phosphate (R00239, EC 2.7.2.11). Catalysed by delta-1-pyrroline-5-carboxylate synthetase: MS3_00007390.
Step 2: L-Glutamyl 5-phosphate <=> L-Glutamate 5-semialdehyde. L-Glutamate 5-semialdehyde + Orthophosphate + NADP+ <=> L-Glutamyl 5-phosphate + NADPH + H+ (R03313, EC 1.2.1.41). Catalysed by delta-1-pyrroline-5-carboxylate synthetase: MS3_00007390.
Step 3: L-Glutamate 5-semialdehyde <=> (S)-1-Pyrroline-5-carboxylate. L-Glutamate 5-semialdehyde <=> (S)-1-Pyrroline-5-carboxylate + H2O (R03314). Non-enzymatic.
Step 4: (S)-1-Pyrroline-5-carboxylate <=> L-Proline. Reaction R01251 (PROC1_1), as in step 3 of module M00972.

[UDP-Glc biosynthesis, Glc => UDP-Glc (module M00549, complete in this genome)]
Step 1: alpha-D-Glucose <=> alpha-D-Glucose 6-phosphate. ATP + alpha-D-Glucose <=> ADP + alpha-D-Glucose 6-phosphate (R01786, EC 2.7.1.1). Catalysed by hexokinase: MS3_00007643.
Step 2: alpha-D-Glucose 6-phosphate <=> D-Glucose 1-phosphate. D-Glucose 1-phosphate <=> alpha-D-Glucose 6-phosphate (R00959, EC 5.4.2.2). Catalysed by phosphoglucomutase / phosphopentomutase: PGM2 (MS3_00006757).
Step 3: D-Glucose 1-phosphate <=> UDP-glucose. UTP + D-Glucose 1-phosphate <=> Diphosphate + UDP-glucose (R00289, EC 2.7.7.9). Catalysed by UTP--glucose-1-phosphate uridylyltransferase: UGP2_1 (MS3_00006082).

[Phosphatidylethanolamine (PE) biosynthesis, ethanolamine => PE (module M00092, complete in this genome)]
Step 1: Ethanolamine <=> Ethanolamine phosphate. ATP + Ethanolamine <=> ADP + Ethanolamine phosphate (R01468, EC 2.7.1.82). Catalysed by ethanolamine kinase: ETNK2_1 (MS3_00009403).
Step 2: Ethanolamine phosphate <=> CDP-ethanolamine. CTP + Ethanolamine phosphate <=> Diphosphate + CDP-ethanolamine (R02038, EC 2.7.7.14). Catalysed by ethanolamine-phosphate cytidylyltransferase: PCYT2 (MS3_00008692).
Step 3: CDP-ethanolamine <=> Phosphatidylethanolamine. CDP-ethanolamine + 1,2-Diacyl-sn-glycerol <=> CMP + Phosphatidylethanolamine (R02057, EC 2.7.8.1). Catalysed by ethanolaminephosphotransferase: MS3_00004008.

[UDP-GlcNAc biosynthesis, GlcNAc => UDP-GlcNAc (module M01003, complete in this genome)]
Step 1: N-Acetyl-D-glucosamine <=> N-Acetyl-D-glucosamine 6-phosphate. ATP + N-Acetyl-D-glucosamine <=> ADP + N-Acetyl-D-glucosamine 6-phosphate (R01201, EC 2.7.1.59). Catalysed by N-acetylglucosamine kinase: MS3_00008000.
Step 2: N-Acetyl-D-glucosamine 6-phosphate <=> N-Acetyl-alpha-D-glucosamine 1-phosphate (R08193, EC 5.4.2.3). Catalysed by phosphoacetylglucosamine mutase: PGM3_1 (MS3_00003728).
Step 3: N-Acetyl-alpha-D-glucosamine 1-phosphate <=> UDP-N-acetyl-alpha-D-glucosamine. UTP + N-Acetyl-alpha-D-glucosamine 1-phosphate <=> Diphosphate + UDP-N-acetyl-alpha-D-glucosamine (R00416, EC 2.7.7.23). Catalysed by UDP-N-acetylglucosamine/UDP-N-acetylgalactosamine diphosphorylase: UAP1_1 (MS3_00007618).

[GDP-Man biosynthesis, Man => GDP-Man (module M01015, complete in this genome)]
Step 1: D-Mannose <=> D-Mannose 6-phosphate. ATP + D-Mannose <=> ADP + D-Mannose 6-phosphate (R01326, EC 2.7.1.1). Catalysed by hexokinase: MS3_00007643.
Step 2: D-Mannose 6-phosphate <=> D-Mannose 1-phosphate (R01818, EC 5.4.2.8). Catalysed by phosphomannomutase: PMM2_1 (MS3_00008615).
Step 3: D-Mannose 1-phosphate <=> GDP-mannose. GTP + D-Mannose 1-phosphate <=> Diphosphate + GDP-mannose (R00885, EC 2.7.7.13). Catalysed by mannose-1-phosphate guanylyltransferase: MS3_00001931, MS3_00006927, MS3_00010669.

[Cysteine biosynthesis, homocysteine + serine => cysteine (module M00338, complete in this genome)]
Step 1: L-Serine + L-Homocysteine <=> L-Cystathionine. L-Serine + L-Homocysteine <=> L-Cystathionine + H2O (R01290, EC 4.2.1.22). Catalysed by cystathionine beta-synthase: MS3_00010237.
Step 2: L-Cystathionine <=> L-Cysteine. L-Cystathionine + H2O <=> L-Cysteine + Ammonia + 2-Oxobutanoate (R01001, EC 4.4.1.1). Catalysed by cystathionine gamma-lyase: MS3_00001714.

[N-glycan precursor biosynthesis (module M00055, partly present)]
Step 1: Dolichyl phosphate <=> N-Acetyl-D-glucosaminyldiphosphodolichol. UDP-N-acetyl-alpha-D-glucosamine + Dolichyl phosphate <=> UMP + N-Acetyl-D-glucosaminyldiphosphodolichol (R05969, EC 2.7.8.15). Catalysed by UDP-N-acetylglucosamine--dolichyl-phosphate N-acetylglucosaminephosphotransferase: DPAGT1 (MS3_00002283).
Step 2: N-Acetyl-D-glucosaminyldiphosphodolichol <=> N,N'-Chitobiosyldiphosphodolichol. UDP-N-acetyl-D-glucosamine + N-Acetyl-D-glucosaminyldiphosphodolichol <=> UDP + N,N'-Chitobiosyldiphosphodolichol (R05970, EC 2.4.1.141). Catalysed by beta-1,4-N-acetylglucosaminyltransferase: ALG13 (MS3_00006579); beta-1,4-N-acetylglucosaminyltransferase: ALG14 (MS3_00006619).
Step 3: N,N'-Chitobiosyldiphosphodolichol <=> (GlcNAc)2 (Man)1 (PP-Dol)1. GDP-D-mannose + N,N'-Chitobiosyldiphosphodolichol <=> GDP + G00003 (R05972, EC 2.4.1.142). Catalysed by beta-1,4-mannosyltransferase: ALG1 (MS3_00004096).
Step 4: (GlcNAc)2 (Man)1 (PP-Dol)1 <=> (GlcNAc)2 (Man)2 (PP-Dol)1. GDP-D-mannose + G00003 <=> GDP + G00004 (R05973, EC 2.4.1.132). Catalysed by alpha-1,3/alpha-1,6-mannosyltransferase: ALG2_1 (MS3_00005848).
Step 5: (GlcNAc)2 (Man)2 (PP-Dol)1 <=> (GlcNAc)2 (Man)3 (PP-Dol)1. GDP-D-mannose + G00004 <=> GDP + G00005 (R06238, EC 2.4.1.257). Catalysed by alpha-1,3/alpha-1,6-mannosyltransferase: ALG2_1.
Step 6: (GlcNAc)2 (Man)3 (PP-Dol)1 <=> (GlcNAc)2 (Man)4 (PP-Dol)1. G00005 + GDP-D-mannose <=> G10526 + GDP (R06127, EC 2.4.1.131). Catalysed by alpha-1,2-mannosyltransferase: ALG11_1 (MS3_00005377).
Step 7: (GlcNAc)2 (Man)4 (PP-Dol)1 <=> (GlcNAc)2 (Man)5 (PP-Dol)1. G10526 + GDP-D-mannose <=> G00006 + GDP (R06128, EC 2.4.1.131). Catalysed by alpha-1,2-mannosyltransferase: ALG11_1.
Step 8: (GlcNAc)2 (Man)5 (PP-Dol)1 <=> (GlcNAc)2 (Man)6 (PP-Dol)1. Dolichyl phosphate D-mannose + G00006 <=> Dolichyl phosphate + G10595 (R06258, EC 2.4.1.258). Catalysed by alpha-1,3-mannosyltransferase: ALG3_1 (MS3_00005373).
Step 9: (GlcNAc)2 (Man)6 (PP-Dol)1 <=> (GlcNAc)2 (Man)7 (PP-Dol)1. Dolichyl phosphate D-mannose + G10595 <=> Dolichyl phosphate + G10596 (R06259, EC 2.4.1.259). Catalysed by alpha-1,2-mannosyltransferase: ALG9_1 (MS3_00003435).
Step 10: (GlcNAc)2 (Man)7 (PP-Dol)1 <=> (GlcNAc)2 (Man)8 (PP-Dol)1. Reaction R06260. No gene is listed for this step.
Step 11: (GlcNAc)2 (Man)8 (PP-Dol)1 <=> (GlcNAc)2 (Man)9 (PP-Dol)1. Dolichyl phosphate D-mannose + G10597 <=> Dolichyl phosphate + G00007 (R06261, EC 2.4.1.261). Catalysed by alpha-1,2-mannosyltransferase: ALG9_1.
Step 12: From the substrate of step 1: Dolichyl phosphate <=> Dolichyl beta-D-glucosyl phosphate. Reaction R01005. No gene is listed for this step.
Step 13: Dolichyl beta-D-glucosyl phosphate + (GlcNAc)2 (Man)9 (PP-Dol)1 <=> (Glc)1 (GlcNAc)2 (Man)9 (PP-Dol)1. Reaction R06262. No gene is listed for this step.
Step 14: (Glc)1 (GlcNAc)2 (Man)9 (PP-Dol)1 <=> (Glc)2 (GlcNAc)2 (Man)9 (PP-Dol)1. Dolichyl D-glucosyl phosphate + G10598 <=> Dolichyl phosphate + G10599 (R06263, EC 2.4.1.265). Catalysed by alpha-1,3-glucosyltransferase: ALG8_1 (MS3_00007322).
Step 15: (Glc)2 (GlcNAc)2 (Man)9 (PP-Dol)1 <=> (Glc)3 (GlcNAc)2 (Man)9 (PP-Dol)1. Reaction R06264. No gene is listed for this step.

[Pentose phosphate pathway (Pentose phosphate cycle) (module M00004, partly present)]
Step 1: beta-D-Glucose 6-phosphate <=> D-Glucono-1,5-lactone 6-phosphate. Reaction R02736 (G6PD_1), as in step 1 of module M00006. Alternatively: Reaction R10907 (G6PD_1), as in step 1 of module M00006.
Step 2: D-Glucono-1,5-lactone 6-phosphate <=> 6-Phospho-D-gluconate. Reaction R02035 (MS3_00004631), as in step 2 of module M00006.
Step 3: 6-Phospho-D-gluconate <=> D-Ribulose 5-phosphate. Reaction R01528 (MS3_00010760), as in step 3 of module M00006. Alternatively: Reaction R10221 (MS3_00010760), as in step 3 of module M00006.
Step 4: D-Ribulose 5-phosphate <=> D-Xylulose 5-phosphate (R01529, EC 5.1.3.1). Catalysed by ribulose-phosphate 3-epimerase: MS3_00006984.
Step 5: From the product of step 3: D-Ribulose 5-phosphate <=> D-Ribose 5-phosphate. Reaction R01056. No gene is listed for this step.
Step 6: D-Ribose 5-phosphate + D-Xylulose 5-phosphate <=> Sedoheptulose 7-phosphate + D-Glyceraldehyde 3-phosphate. Sedoheptulose 7-phosphate + D-Glyceraldehyde 3-phosphate <=> D-Ribose 5-phosphate + D-Xylulose 5-phosphate (R01641, EC 2.2.1.1). Catalysed by transketolase: MS3_00001994.
Step 7: Sedoheptulose 7-phosphate + D-Glyceraldehyde 3-phosphate <=> D-Erythrose 4-phosphate + D-Fructose 6-phosphate (R08575, EC 2.2.1.2). Catalysed by transaldolase: TALDO1 (MS3_00009379).
Step 8: D-Erythrose 4-phosphate + D-Xylulose 5-phosphate <=> D-Fructose 6-phosphate + D-Glyceraldehyde 3-phosphate. D-Fructose 6-phosphate + D-Glyceraldehyde 3-phosphate <=> D-Erythrose 4-phosphate + D-Xylulose 5-phosphate (R01067, EC 2.2.1.1). Catalysed by transketolase: MS3_00001994.
Step 9: D-Fructose 6-phosphate <=> alpha-D-Glucose 6-phosphate. alpha-D-Glucose 6-phosphate <=> D-Fructose 6-phosphate (R13199, EC 5.3.1.9). Catalysed by glucose-6-phosphate isomerase: MS3_00010312.
Step 10: alpha-D-Glucose 6-phosphate <=> beta-D-Glucose 6-phosphate (R02739, EC 5.3.1.9). Catalysed by glucose-6-phosphate isomerase: MS3_00010312.

[Citrate cycle (TCA cycle, Krebs cycle) (module M00009, partly present)]
Step 1: Acetyl-CoA + Oxaloacetate <=> Citrate. Reaction R00351 (MS3_00004863), as in step 1 of module M00010.
Step 2: Citrate <=> Isocitrate. Reaction R01325 (ACO2_1), as in step 2 of module M00010. Then: Reaction R01900 (ACO2_1), as in step 2 of module M00010. Alternatively: Reaction R01324 (ACO2_1), as in step 2 of module M00010.
Step 3: Isocitrate <=> 2-Oxoglutarate. Reaction R00709 (IDH3G_1, IDH3B, IDH3A_1), as in step 3 of module M00010.
Step 4: 2-Oxoglutarate + Enzyme N6-(lipoyl)lysine => [Dihydrolipoyllysine-residue succinyltransferase] S-succinyldihydrolipoyllysine. 2-Oxoglutarate + Thiamin diphosphate <=> 3-Carboxy-1-hydroxypropyl-ThPP + CO2 (R00621, EC 1.2.4.2). Catalysed by 2-oxoglutarate dehydrogenase E1 component: MS3_00004238. Then: 3-Carboxy-1-hydroxypropyl-ThPP + Enzyme N6-(lipoyl)lysine <=> [Dihydrolipoyllysine-residue succinyltransferase] S-succinyldihydrolipoyllysine + Thiamin diphosphate (R03316, EC 1.2.4.2). Catalysed by 2-oxoglutarate dehydrogenase E1 component: MS3_00004238. Alternatively: 2-Oxoglutarate + Enzyme N6-(lipoyl)lysine <=> [Dihydrolipoyllysine-residue succinyltransferase] S-succinyldihydrolipoyllysine + CO2 (R01700, EC 1.2.4.2). Catalysed by 2-oxoglutarate dehydrogenase E1 component: MS3_00004238.
Step 5: [Dihydrolipoyllysine-residue succinyltransferase] S-succinyldihydrolipoyllysine => Succinyl-CoA + Enzyme N6-(dihydrolipoyl)lysine. Succinyl-CoA + Enzyme N6-(dihydrolipoyl)lysine <=> CoA + [Dihydrolipoyllysine-residue succinyltransferase] S-succinyldihydrolipoyllysine (R02570, EC 2.3.1.61). Catalysed by 2-oxoglutarate dehydrogenase E2 component (dihydrolipoamide succinyltransferase): MS3_00006398.
Step 6: Enzyme N6-(dihydrolipoyl)lysine <=> Enzyme N6-(lipoyl)lysine. Enzyme N6-(dihydrolipoyl)lysine + NAD+ <=> Enzyme N6-(lipoyl)lysine + NADH + H+ (R07618, EC 1.8.1.4). Catalysed by dihydrolipoyl dehydrogenase: MS3_00006363.
Step 7: Succinyl-CoA <=> Succinate. GTP + Succinate + CoA <=> GDP + Orthophosphate + Succinyl-CoA (R00432, EC 6.2.1.4). Catalysed by succinyl-CoA synthetase alpha subunit: SUCLG1_1 (MS3_00010947). Alternatively: ITP + Succinate + CoA <=> IDP + Orthophosphate + Succinyl-CoA (R00727, EC 6.2.1.4). Catalysed by succinyl-CoA synthetase alpha subunit: SUCLG1_1.
Step 8: Succinate <=> Fumarate. Quinone + Succinate <=> Hydroquinone + Fumarate (R02164, EC 1.3.5.1). Catalysed by succinate dehydrogenase (ubiquinone) flavoprotein subunit: MS3_00004515; succinate dehydrogenase (ubiquinone) iron-sulfur subunit: MS3_00010028; succinate dehydrogenase (ubiquinone) membrane anchor subunit: MS3_00001777.
Step 9: Fumarate <=> (S)-Malate. Reaction R01082. No gene is listed for this step.
Step 10: (S)-Malate <=> Oxaloacetate. (S)-Malate + NAD+ <=> Oxaloacetate + NADH + H+ (R00342, EC 1.1.1.37). Catalysed by malate dehydrogenase: MDH1_1 (MS3_00005651); malate dehydrogenase: MDH2 (MS3_00010820).

[Reductive pentose phosphate cycle (Calvin cycle) (module M00165, partly present)]
Step 1: CO2 + D-Ribulose 1,5-bisphosphate <=> 3-Phospho-D-glycerate. Reaction R00024. No gene is listed for this step.
Step 2: 3-Phospho-D-glycerate <=> 3-Phospho-D-glyceroyl phosphate. ATP + 3-Phospho-D-glycerate <=> ADP + 3-Phospho-D-glyceroyl phosphate (R01512, EC 2.7.2.3). Catalysed by phosphoglycerate kinase: PGK1_1 (MS3_00005490).
Step 3: 3-Phospho-D-glyceroyl phosphate <=> D-Glyceraldehyde 3-phosphate. D-Glyceraldehyde 3-phosphate + Orthophosphate + NAD+ <=> 3-Phospho-D-glyceroyl phosphate + NADH + H+ (R01061, EC 1.2.1.12). Catalysed by glyceraldehyde 3-phosphate dehydrogenase (phosphorylating): GAPDH2_1 (MS3_00009816).
Step 4: D-Glyceraldehyde 3-phosphate <=> Glycerone phosphate. Reaction R01015. No gene is listed for this step.
Step 5: D-Glyceraldehyde 3-phosphate + Glycerone phosphate <=> D-Fructose 1,6-bisphosphate. D-Fructose 1,6-bisphosphate <=> Glycerone phosphate + D-Glyceraldehyde 3-phosphate (R01068, EC 4.1.2.13). Catalysed by fructose-bisphosphate aldolase, class I: MS3_00007394.
Step 6: D-Fructose 1,6-bisphosphate <=> D-Fructose 6-phosphate. D-Fructose 1,6-bisphosphate + H2O <=> D-Fructose 6-phosphate + Orthophosphate (R00762, EC 3.1.3.11). Catalysed by fructose-1,6-bisphosphatase I: FBP2_1 (MS3_00009436).
Step 7: D-Fructose 6-phosphate + D-Glyceraldehyde 3-phosphate <=> D-Erythrose 4-phosphate + D-Xylulose 5-phosphate. Reaction R01067 (MS3_00001994), as in step 8 of module M00004.
Step 8: D-Erythrose 4-phosphate + Glycerone phosphate <=> Sedoheptulose 1,7-bisphosphate. Sedoheptulose 1,7-bisphosphate <=> Glycerone phosphate + D-Erythrose 4-phosphate (R01829, EC 4.1.2.13). Catalysed by fructose-bisphosphate aldolase, class I: MS3_00007394.
Step 9: From the product of step 7: D-Erythrose 4-phosphate + D-Fructose 6-phosphate <=> Sedoheptulose 7-phosphate + D-Glyceraldehyde 3-phosphate. Reaction R08575 (TALDO1), as in step 7 of module M00004.
Step 10: From the product of step 8: Sedoheptulose 1,7-bisphosphate <=> Sedoheptulose 7-phosphate. Reaction R01845. No gene is listed for this step.
Step 11: Sedoheptulose 7-phosphate + D-Glyceraldehyde 3-phosphate <=> D-Ribose 5-phosphate + D-Xylulose 5-phosphate. Reaction R01641 (MS3_00001994), as in step 6 of module M00004.
Step 12: D-Ribose 5-phosphate <=> D-Ribulose 5-phosphate. Reaction R01056. No gene is listed for this step.
Step 13: From the product of step 11: D-Xylulose 5-phosphate <=> D-Ribulose 5-phosphate. Reaction R01529 (MS3_00006984), as in step 4 of module M00004.
Step 14: D-Ribulose 5-phosphate <=> D-Ribulose 1,5-bisphosphate. Reaction R01523. No gene is listed for this step.

[Deoxyribonucleotide biosynthesis, ADP/GDP/CDP/UDP => dATP/dGTP/dCTP/dUTP (module M00053, partly present)]
Step 1: ADP <=> dADP. dADP + Thioredoxin disulfide + H2O <=> Thioredoxin + ADP (R02017, EC 1.17.4.1). Catalysed by ribonucleoside-diphosphate reductase subunit M2: RRM2 (MS3_00004217).
Step 2: dADP <=> dATP. ATP + dADP <=> ADP + dATP (R01137, EC 2.7.4.6). Catalysed by nucleoside-diphosphate kinase: NME7_1, NME2, NME1, NME6.
Step 3: New starting compound: GDP <=> dGDP. dGDP + Thioredoxin disulfide + H2O <=> GDP + Thioredoxin (R02019, EC 1.17.4.1). Catalysed by ribonucleoside-diphosphate reductase subunit M2: RRM2.
Step 4: dGDP <=> dGTP. ATP + dGDP <=> ADP + dGTP (R01857, EC 2.7.4.6). Catalysed by nucleoside-diphosphate kinase: NME7_1, NME2, NME1, NME6.
Step 5: New starting compound: CDP <=> dCDP. dCDP + Thioredoxin disulfide + H2O <=> Thioredoxin + CDP (R02024, EC 1.17.4.1). Catalysed by ribonucleoside-diphosphate reductase subunit M2: RRM2.
Step 6: dCDP <=> dCTP. ATP + dCDP <=> ADP + dCTP (R02326, EC 2.7.4.6). Catalysed by nucleoside-diphosphate kinase: NME7_1, NME2, NME1, NME6.
Step 7: New starting compound: UDP <=> dUDP. dUDP + Thioredoxin disulfide + H2O <=> Thioredoxin + UDP (R02018, EC 1.17.4.1). Catalysed by ribonucleoside-diphosphate reductase subunit M2: RRM2.
Step 8: dUDP <=> dUTP. ATP + dUDP <=> ADP + dUTP (R02331, EC 2.7.4.6). Catalysed by nucleoside-diphosphate kinase: NME7_1, NME2, NME1, NME6.

[Gluconeogenesis, oxaloacetate => fructose-6P (module M00003, partly present)]
Step 1: Oxaloacetate <=> Phosphoenolpyruvate. GTP + Oxaloacetate <=> GDP + Phosphoenolpyruvate + CO2 (R00431, EC 4.1.1.32). Catalysed by phosphoenolpyruvate carboxykinase (GTP): PCK1 (MS3_00009663). Alternatively: ITP + Oxaloacetate <=> IDP + Phosphoenolpyruvate + CO2 (R00726, EC 4.1.1.32). Catalysed by phosphoenolpyruvate carboxykinase (GTP): PCK1.
Step 2: Phosphoenolpyruvate <=> 2-Phospho-D-glycerate. 2-Phospho-D-glycerate <=> Phosphoenolpyruvate + H2O (R00658, EC 4.2.1.11). Catalysed by enolase 4: ENO4 (MS3_00009336).
Step 3: 2-Phospho-D-glycerate <=> 3-Phospho-D-glycerate (R01518, EC 5.4.2.11). Catalysed by 2,3-bisphosphoglycerate-dependent phosphoglycerate mutase: PGAM2 (MS3_00007505).
Step 4: 3-Phospho-D-glycerate <=> 3-Phospho-D-glyceroyl phosphate. Reaction R01512 (PGK1_1), as in step 2 of module M00165.
Step 5: 3-Phospho-D-glyceroyl phosphate <=> D-Glyceraldehyde 3-phosphate. Reaction R01061 (GAPDH2_1), as in step 3 of module M00165.
Step 6: D-Glyceraldehyde 3-phosphate <=> Glycerone phosphate. Reaction R01015. No gene is listed for this step.
Step 7: Glycerone phosphate + D-Glyceraldehyde 3-phosphate <=> D-Fructose 1,6-bisphosphate. Reaction R01068 (MS3_00007394), as in step 5 of module M00165.
Step 8: D-Fructose 1,6-bisphosphate <=> D-Fructose 6-phosphate. Reaction R00762 (FBP2_1), as in step 6 of module M00165.

[Heme biosynthesis, plants and bacteria, glutamate => heme (module M00121, partly present)]
Step 1: L-Glutamate <=> L-Glutamyl-tRNA(Glu). tRNA(Glu) + L-Glutamate + ATP <=> L-Glutamyl-tRNA(Glu) + Diphosphate + AMP (R05578, EC 6.1.1.17). Catalysed by glutamyl-tRNA synthetase: EARS2 (MS3_00006519); bifunctional glutamyl/prolyl-tRNA synthetase: EPRS1_1 (MS3_00008645).
Step 2: L-Glutamyl-tRNA(Glu) <=> (S)-4-Amino-5-oxopentanoate. Reaction R04109. No gene is listed for this step.
Step 3: (S)-4-Amino-5-oxopentanoate <=> 5-Aminolevulinate. Reaction R02272. No gene is listed for this step.
Step 4: 5-Aminolevulinate <=> Porphobilinogen. 2 5-Aminolevulinate <=> Porphobilinogen + 2 H2O (R00036, EC 4.2.1.24). Catalysed by porphobilinogen synthase: MS3_00003968.
Step 5: Porphobilinogen <=> Hydroxymethylbilane. Reaction R00084. No gene is listed for this step.
Step 6: Hydroxymethylbilane <=> Uroporphyrinogen III. Hydroxymethylbilane <=> Uroporphyrinogen III + H2O (R03165, EC 4.2.1.75). Catalysed by uroporphyrinogen-III synthase: MS3_00005621.
Step 7: Uroporphyrinogen III <=> Coproporphyrinogen III. Reaction R03197. No gene is listed for this step.
Step 8: Coproporphyrinogen III <=> Protoporphyrinogen IX. Coproporphyrinogen III + Oxygen <=> Protoporphyrinogen IX + 2 CO2 + 2 H2O (R03220, EC 1.3.3.3). Catalysed by coproporphyrinogen III oxidase: MS3_00011079.
Step 9: Protoporphyrinogen IX <=> Protoporphyrin. Protoporphyrinogen IX + 3 Oxygen <=> Protoporphyrin + 3 Hydrogen peroxide (R03222, EC 1.3.3.4). Catalysed by protoporphyrinogen/coproporphyrinogen III oxidase: MS3_00003509.
Step 10: Protoporphyrin <=> Heme. Protoporphyrin + Fe2+ <=> Heme + 2 H+ (R00310, EC 4.98.1.1). Catalysed by protoporphyrin/coproporphyrin ferrochelatase: MS3_00007045.

[Pyrimidine deoxyribonucleotide biosynthesis, UDP => dTTP (module M00938, partly present)]
Step 1: UDP <=> dUDP. Reaction R02018 (RRM2), as in step 7 of module M00053.
Step 2: dUDP <=> dUTP. Reaction R02331 (NME7_1, NME2, NME1, NME6), as in step 8 of module M00053.
Step 3: dUTP <=> dUMP. dUTP + H2O <=> dUMP + Diphosphate (R02100, EC 3.6.1.23). Catalysed by dUTP diphosphatase: MS3_00003307.
Step 4: dUMP <=> dTMP. Reaction R02101 or R06613. No gene is listed for this step.
Step 5: dTMP <=> dTDP. ATP + dTMP <=> ADP + dTDP (R02094, EC 2.7.4.9). Catalysed by dTMP kinase: MS3_00006003, MS3_00007075.
Step 6: dTDP <=> dTTP. ATP + dTDP <=> ADP + dTTP (R02093, EC 2.7.4.6). Catalysed by nucleoside-diphosphate kinase: NME7_1, NME2, NME1, NME6.

[Adenine ribonucleotide degradation, AMP => Urate (module M00958, partly present)]
Step 1: AMP <=> IMP. AMP + H2O <=> IMP + Ammonia (R00181, EC 3.5.4.6). Catalysed by AMP deaminase: AMPD2_1 (MS3_00006412).
Step 2: IMP <=> Inosine. IMP + H2O <=> Inosine + Orthophosphate (R01126, EC 3.1.3.5). Catalysed by 5'-nucleotidase: NT5C2 (MS3_00006064).
Step 3: From the substrate of step 1: AMP <=> Adenosine. AMP + H2O <=> Adenosine + Orthophosphate (R00183, EC 3.1.3.5). Catalysed by 5'-nucleotidase: NT5C2.
Step 4: Adenosine <=> Inosine. Adenosine + H2O <=> Inosine + Ammonia (R01560, EC 3.5.4.4). Catalysed by adenosine deaminase: MS3_00005386.
Step 5: Inosine <=> Hypoxanthine. Inosine + Orthophosphate <=> Hypoxanthine + alpha-D-Ribose 1-phosphate (R01863, EC 2.4.2.1). Catalysed by purine-nucleoside phosphorylase: MS3_00002869, MS3_00002870, MS3_00002872.
Step 6: Hypoxanthine <=> Xanthine. Reaction R01768 or R01769. No gene is listed for this step.
Step 7: Xanthine <=> Urate. Reaction R02103 or R02107. No gene is listed for this step.

[De novo pyrimidine biosynthesis, glutamine (+ PRPP) => UMP (module M00051, partly present)]
Step 1: L-Glutamine <=> Carbamoyl phosphate. 2 ATP + L-Glutamine + HCO3- + H2O <=> 2 ADP + Orthophosphate + L-Glutamate + Carbamoyl phosphate (R00575, EC 6.3.5.5). Catalysed by carbamoyl-phosphate synthase / aspartate carbamoyltransferase / dihydroorotase: MS3_00005261.
Step 2: Carbamoyl phosphate <=> N-Carbamoyl-L-aspartate. Carbamoyl phosphate + L-Aspartate <=> Orthophosphate + N-Carbamoyl-L-aspartate (R01397, EC 2.1.3.2). Catalysed by carbamoyl-phosphate synthase / aspartate carbamoyltransferase / dihydroorotase: MS3_00005261.
Step 3: N-Carbamoyl-L-aspartate <=> (S)-Dihydroorotate. (S)-Dihydroorotate + H2O <=> N-Carbamoyl-L-aspartate (R01993, EC 3.5.2.3). Catalysed by carbamoyl-phosphate synthase / aspartate carbamoyltransferase / dihydroorotase: MS3_00005261.
Step 4: (S)-Dihydroorotate <=> Orotate. (S)-Dihydroorotate + Quinone <=> Orotate + Hydroquinone (R01868, EC 1.3.5.2). Catalysed by dihydroorotate dehydrogenase: MS3_00010648.
Step 5: Orotate + 5-Phospho-alpha-D-ribose 1-diphosphate <=> Orotidine 5'-phosphate. Reaction R01870. No gene is listed for this step.
Step 6: Orotidine 5'-phosphate <=> UMP. Reaction R00965. No gene is listed for this step.

[N-glycan precursor trimming (module M00073, partly present)]
Step 1: (Glc)3 (GlcNAc)2 (Man)9 (Asn)1 <=> (Glc)2 (GlcNAc)2 (Man)9 (Asn)1. H2O + G00009 <=> beta-D-Glucose + G00171 (R05979, EC 3.2.1.106). Catalysed by mannosyl-oligosaccharide glucosidase: MS3_00007716.
Step 2: (Glc)2 (GlcNAc)2 (Man)9 (Asn)1 <=> (Glc)1 (GlcNAc)2 (Man)9 (Asn)1. H2O + G00171 <=> D-Glucose + G00010 (R05980, EC 3.2.1.207). Catalysed by mannosyl-oligosaccharide alpha-1,3-glucosidase: MS3_00005129.
Step 3: (Glc)1 (GlcNAc)2 (Man)9 (Asn)1 <=> (GlcNAc)2 (Man)9 (Asn)1. H2O + G00010 <=> D-Glucose + G00011 (R05981, EC 3.2.1.207). Catalysed by mannosyl-oligosaccharide alpha-1,3-glucosidase: MS3_00005129.
Step 4: (GlcNAc)2 (Man)9 (Asn)1 <=> (GlcNAc)2 (Man)8 (Asn)1. Reaction R06722. No gene is listed for this step.
Step 5: (GlcNAc)2 (Man)8 (Asn)1 <=> (GlcNAc)2 (Man)5 (Asn)1. G10694 + 3 H2O <=> G00012 + 3 D-Mannose (R12479, EC 3.2.1.113). Catalysed by mannosyl-oligosaccharide alpha-1,2-mannosidase: MAN1A2_1 (MS3_00003907).

[Methionine degradation (module M00035, partly present)]
Step 1: L-Methionine <=> S-Adenosyl-L-methionine. Orthophosphate + Diphosphate + S-Adenosyl-L-methionine <=> ATP + L-Methionine + H2O (R00177, EC 2.5.1.6). Catalysed by S-adenosylmethionine synthetase: MAT1A (MS3_00008801).
Step 2: S-Adenosyl-L-methionine <=> S-Adenosyl-L-homocysteine. Reaction R04858. No gene is listed for this step.
Step 3: S-Adenosyl-L-homocysteine <=> L-Homocysteine. S-Adenosyl-L-homocysteine + H2O <=> Adenosine + L-Homocysteine (R00192, EC 3.13.2.1). Catalysed by adenosylhomocysteinase: MS3_00002834, AHCYL1 (MS3_00005191).
Step 4: L-Serine + L-Homocysteine <=> L-Cystathionine. Reaction R01290 (MS3_00010237), as in step 1 of module M00338.

[Inositol phosphate metabolism, PI=> PIP2 => Ins(1,4,5)P3 => Ins(1,3,4,5)P4 (module M00130, partly present)]
Step 1: 1-Phosphatidyl-D-myo-inositol <=> 1-Phosphatidyl-1D-myo-inositol 4-phosphate. ATP + 1-Phosphatidyl-D-myo-inositol <=> ADP + 1-Phosphatidyl-1D-myo-inositol 4-phosphate (R03361, EC 2.7.1.67). Catalysed by phosphatidylinositol 4-kinase type 2: PI4K2B (MS3_00005105).
Step 2: 1-Phosphatidyl-1D-myo-inositol 4-phosphate <=> 1-Phosphatidyl-D-myo-inositol 4,5-bisphosphate. ATP + 1-Phosphatidyl-1D-myo-inositol 4-phosphate <=> ADP + 1-Phosphatidyl-D-myo-inositol 4,5-bisphosphate (R03469, EC 2.7.1.68). Catalysed by 1-phosphatidylinositol-4-phosphate 5-kinase: PIP5K1A (MS3_00002321).
Step 3: 1-Phosphatidyl-D-myo-inositol 4,5-bisphosphate <=> D-myo-Inositol 1,4,5-trisphosphate. 1-Phosphatidyl-D-myo-inositol 4,5-bisphosphate + H2O <=> D-myo-Inositol 1,4,5-trisphosphate + 1,2-Diacyl-sn-glycerol (R03435, EC 3.1.4.11). Catalysed by phosphatidylinositol phospholipase C, beta: PLCB4_1 (MS3_00006815).
Step 4: D-myo-Inositol 1,4,5-trisphosphate <=> 1D-myo-Inositol 1,3,4,5-tetrakisphosphate. Reaction R03433. No gene is listed for this step.

[Catecholamine biosynthesis, tyrosine => dopamine => noradrenaline => adrenaline (module M00042, partly present)]
Step 1: L-Tyrosine <=> 3,4-Dihydroxy-L-phenylalanine. L-Tyrosine + Oxygen <=> 3,4-Dihydroxy-L-phenylalanine + H2O (R00731, EC 1.14.18.1). Catalysed by tyrosinase: MS3_00005233. Alternatively: Tetrahydrobiopterin + L-Tyrosine + Oxygen <=> 3,4-Dihydroxy-L-phenylalanine + Dihydrobiopterin + H2O (R01815, EC 1.14.16.2). Catalysed by tyrosine 3-monooxygenase: MS3_00010321.
Step 2: 3,4-Dihydroxy-L-phenylalanine <=> Dopamine. 3,4-Dihydroxy-L-phenylalanine <=> Dopamine + CO2 (R02080, EC 4.1.1.28). Catalysed by aromatic-L-amino-acid/L-tryptophan decarboxylase: MS3_00005981.
Step 3: Dopamine <=> L-Noradrenaline. Reaction R02535. No gene is listed for this step.
Step 4: L-Noradrenaline <=> L-Adrenaline. Reaction R02533. No gene is listed for this step.

[Sphingosine biosynthesis (module M00099, partly present)]
Step 1: Palmitoyl-CoA <=> 3-Dehydrosphinganine. Palmitoyl-CoA + L-Serine <=> 3-Dehydrosphinganine + CoA + CO2 (R01281, EC 2.3.1.50). Catalysed by serine palmitoyltransferase: SPTLC1_1 (MS3_00001510), SPTLC3_1 (MS3_00003395).
Step 2: 3-Dehydrosphinganine <=> Sphinganine. Reaction R02978. No gene is listed for this step.
Step 3: Sphinganine <=> Dihydroceramide. Acyl-CoA + Sphinganine <=> CoA + Dihydroceramide (R06517, EC 2.3.1.291, 2.3.1.299). Catalysed by sphingoid base N-stearoyltransferase: CERS1 (MS3_00002200); sphingoid base N-palmitoyltransferase: CERS3_1 (MS3_00007422).
Step 4: Dihydroceramide <=> N-Acylsphingosine. Reaction R06519. No gene is listed for this step.
Step 5: N-Acylsphingosine <=> Sphingosine. N-Acylsphingosine + H2O <=> Fatty acid + Sphingosine (R01494, EC 3.5.1.23). Catalysed by neutral ceramidase: ASAH2_1 (MS3_00003886).

[Glycine cleavage system (module M00621, partly present)]
Step 1: Glycine + Lipoylprotein <=> [Protein]-S8-aminomethyldihydrolipoyllysine + CO2 (R03425, EC 1.4.4.2). Catalysed by glycine cleavage system P protein (glycine dehydrogenase): MS3_00003368.
Step 2: [Protein]-S8-aminomethyldihydrolipoyllysine + Tetrahydrofolate <=> Dihydrolipoylprotein + 5,10-Methylenetetrahydrofolate + Ammonia. Reaction R04125. No gene is listed for this step.
Step 3: Dihydrolipoylprotein <=> Lipoylprotein. Dihydrolipoylprotein + NAD+ <=> Lipoylprotein + NADH + H+ (R03815, EC 1.8.1.4). Catalysed by dihydrolipoyl dehydrogenase: MS3_00006363.
